Retinol metabolism in an organism or community that the file does not name
Subsystem of iEcun (maureencarey/paradigm), a genome-scale metabolic model of an organism or community that the file does not name. It holds 3 reactions.
The model file names no subsystems; reactions are grouped by the subsystem or pathway that their identifiers have in BiGG, VMH, KEGG or MetaCyc, so a group may be only a fragment of its pathway.

- Palmitoyl-CoA (n-C16:0CoA) + 11-cis-Retinol -> CoA + 11-cis-Retinyl palmitate in the cytoplasm. Palmitoyl-CoA:retinol O-acyltransferase (cis-retinol) (EC 2.3.1.76), no gene assigned.
- Acetyl-CoA + All-trans-Retinol -> CoA + All-trans-Retinyl acetate in the cytoplasm. Acetyl-CoA:retinol O-acyltransferase, no gene assigned.
- Palmitoyl-CoA (n-C16:0CoA) + All-trans-Retinol -> CoA + All-trans-Retinyl palmitate in the cytoplasm. Palmitoyl-CoA:retinol O-acyltransferase (trans-retinol) (EC 2.3.1.76), no gene assigned.